1,4-dimethylbenzene degradation to 4-methylbenzoate in an organism or community that the file does not name
Subsystem of miBC2022_Adlercreutzia_aquisgranensis_DSM108611-draft (thh32/MiMiC2), a genome-scale metabolic model of an organism or community that the file does not name. It holds 6 reactions and 1 gene.

reaction | equation | compartment | EC | gene rule | PMID
rxn00957_c0: 4-hydroxybenzaldehyde:NAD+ oxidoreductase | H2O + NAD + p-Hydroxybenzaldehyde ⇌ 2 H+ + NADH + 4-Hydroxybenzoate | cytosol | 1.2.1.28 | NODE_3_length_224018_cov_390.624977_140384_139110 | -
rxn01032_c0: Benzaldehyde:NAD+ oxidoreductase | H2O + NAD + Benzaldehyde ⇌ 2 H+ + NADH + Benzoate | cytosol | 1.2.1.28 | NODE_3_length_224018_cov_390.624977_140384_139110 | -
rxn03601_c0: p-Methylbenzaldehyde:NADP+ oxidoreductase | H2O + NADP + p-Tolualdehyde ⇌ 2 H+ + NADPH + Toluate | cytosol | 1.2.1.7 | NODE_3_length_224018_cov_390.624977_140384_139110 | -
rxn03934_c0: rxn03934 | H2O + NADP + o-Tolualdehyde ⇌ 2 H+ + NADPH + o-Toluate | cytosol | 1.2.1.7 | NODE_3_length_224018_cov_390.624977_140384_139110 | -
rxn03935_c0: rxn03935 | H2O + NADP + m-Tolualdehyde ⇌ 2 H+ + NADPH + m-toluate | cytosol | 1.2.1.7 | NODE_3_length_224018_cov_390.624977_140384_139110 | -
rxn07482_c0: 3-hydroxybenzaldehyde:NAD+ oxidoreductase | H2O + NAD + 3-Hydroxybenzaldehyde ⇌ 2 H+ + NADH + 3-Hydroxybenzoate | cytosol | 1.2.1.28 | NODE_3_length_224018_cov_390.624977_140384_139110 | -